One subsystem of BiGGr 562_30433, a genome-scale metabolic model of Escherichia coli (genome 562.30433): 128 reactions and 82 genes.
The model file names no subsystems; reactions are grouped by the subsystem or pathway that their identifiers have in BiGG, VMH, KEGG or MetaCyc, so a group may be only a fragment of its pathway.

1. Ap5A hydrolase, EC 3.6.1.61
   P(1),P(5)-bis(5'-adenosyl) pentaphosphate(5-) + H2O → ADP(3-) + ATP(4-) + 2 hydron  (cytosol)
   Genes: MEKAAHDD_00049

2. nucleoside-diphosphate kinase (ATP:dGDP), EC 2.7.4.6
   ATP(4-) + dGDP(3-) ⇌ ADP(3-) + dGTP(4-)  (cytosol)
   Genes: MEKAAHDD_00505 or MEKAAHDD_03046

3. nucleoside-diphosphate kinase (ATP:dUDP), EC 2.7.4.6
   ATP(4-) + dUDP(3-) ⇌ ADP(3-) + dUTP(4-)  (cytosol)
   Genes: MEKAAHDD_00505 or MEKAAHDD_03046

4. nucleoside-diphosphate kinase (ATP:dADP), EC 2.7.4.6
   ATP(4-) + dADP(3-) ⇌ ADP(3-) + dATP(4-)  (cytosol)
   Genes: MEKAAHDD_00505 or MEKAAHDD_03046

5. adentylate kinase (ITP)
   adenosine 5'-monophosphate(2-) + ITP(4-) ⇌ ADP(3-) + IDP(3-)  (cytosol)
   Genes: MEKAAHDD_00505

6. UMP kinase, EC 2.7.4.14, 2.7.4.22, 2.7.4.4
   ATP(4-) + uridine 5'-monophosphate(2-) ⇌ ADP(3-) + UDP(3-)  (cytosol)
   Genes: MEKAAHDD_00961 or MEKAAHDD_00166

7. nucleoside-diphosphate kinase (ATP:dCDP), EC 2.7.4.6
   ATP(4-) + dCDP(3-) ⇌ ADP(3-) + dCTP(4-)  (cytosol)
   Genes: MEKAAHDD_00505 or MEKAAHDD_03046

8. adenylate kinase, EC 2.7.4.3
   adenosine 5'-monophosphate(2-) + ATP(4-) ⇌ 2 ADP(3-)  (cytosol)
   Genes: MEKAAHDD_00505

9. nucleoside-diphosphate kinase (ATP:UDP), EC 2.7.4.6
   ATP(4-) + UDP(3-) ⇌ ADP(3-) + UTP(4-)  (cytosol)
   Genes: MEKAAHDD_00505 or MEKAAHDD_03046

10. nucleoside-diphosphate kinase (ATP:CDP), EC 2.7.4.6
   ATP(4-) + CDP(3-) ⇌ ADP(3-) + CTP(4-)  (cytosol)
   Genes: MEKAAHDD_03046 or MEKAAHDD_00505

11. nucleoside-diphosphate kinase (ATP:dTDP), EC 2.7.4.6
   ATP(4-) + dTDP(3-) ⇌ ADP(3-) + dTTP(4-)  (cytosol)
   Genes: MEKAAHDD_00505 or MEKAAHDD_03046

12. deoxyguanylate kinase (dGMP:ATP), EC 2.7.4.12, 2.7.4.13, 2.7.4.8
   ATP(4-) + 2'-deoxyguanosine 5'-monophosphate(2-) ⇌ ADP(3-) + dGDP(3-)  (cytosol)
   Genes: MEKAAHDD_04337

13. dTMP kinase, EC 2.7.4.12, 2.7.4.13, 2.7.4.9
   ATP(4-) + dTMP(2-) ⇌ ADP(3-) + dTDP(3-)  (cytosol)
   Genes: MEKAAHDD_01266

14. nucleoside-diphosphate kinase (ATP:GDP), EC 2.7.4.6
   ATP(4-) + GDP(3-) ⇌ ADP(3-) + GTP(4-)  (cytosol)
   Genes: MEKAAHDD_00505 or MEKAAHDD_03046

15. adentylate kinase (GTP), EC 2.7.4.10, 2.7.4.4
   adenosine 5'-monophosphate(2-) + GTP(4-) ⇌ ADP(3-) + GDP(3-)  (cytosol)
   Genes: MEKAAHDD_00505

16. cytidylate kinase (CMP), EC 2.7.4.14, 2.7.4.25
   ATP(4-) + cytidine 5'-monophosphate(2-) ⇌ ADP(3-) + CDP(3-)  (cytosol)
   Genes: MEKAAHDD_00961

17. cytidylate kinase (dCMP), EC 2.7.4.13, 2.7.4.14, 2.7.4.25
   ATP(4-) + 2'-deoxycytosine 5'-monophosphate(2-) ⇌ ADP(3-) + dCDP(3-)  (cytosol)
   Genes: MEKAAHDD_00961

18. guanylate kinase (GMP:ATP), EC 2.7.4.8
   ATP(4-) + guanosine 5'-monophosphate(2-) ⇌ ADP(3-) + GDP(3-)  (cytosol)
   Genes: MEKAAHDD_04337

19. deoxyadenylate kinase, EC 2.7.4.11, 2.7.4.13, 2.7.4.3
   ATP(4-) + 2'-deoxyadenosine 5'-monophosphate(2-) ⇌ ADP(3-) + dADP(3-)  (cytosol)
   Genes: MEKAAHDD_00505

20. nucleoside-diphosphatase (GDP), EC 3.6.1.42, 3.6.1.5, 3.6.1.6
   GDP(3-) + H2O → guanosine 5'-monophosphate(2-) + hydron + phosphate  (cytosol)
   Genes: MEKAAHDD_01371 or MEKAAHDD_04306

21. 5'-nucleotidase (GMP), EC 3.1.3.5
   guanosine 5'-monophosphate(2-) + H2O → guanosine + phosphate  (cytosol)
   Genes: MEKAAHDD_03294 or MEKAAHDD_04072 or MEKAAHDD_00698

22. purine-nucleoside phosphorylase (Guanosine), EC 2.4.2.1, 2.4.2.15
   guanosine + phosphate ⇌ guanine + alpha-D-ribose 1-phosphate(2-)  (cytosol)
   Genes: MEKAAHDD_02939 or MEKAAHDD_05151

23. guanine phosphoribosyltransferase, EC 2.4.2.22, 2.4.2.7, 2.4.2.8
   guanine + 5-O-phosphonato-alpha-D-ribofuranosyl diphosphate(5-) → guanosine 5'-monophosphate(2-) + diphosphate(3-)  (cytosol)
   Genes: MEKAAHDD_00120 or MEKAAHDD_00300

24. nicotinate-nucleotide adenylyltransferase, EC 2.7.7.1, 2.7.7.18
   ATP(4-) + hydron + nicotinate D-ribonucleotide(2-) ⇌ deamido-NAD(2-) + diphosphate(3-)  (cytosol)
   Genes: MEKAAHDD_00666

25. purine-nucleoside phosphorylase (Deoxyguanosine), EC 2.4.2.1, 2.4.2.4
   2'-deoxyguanosine + phosphate ⇌ 2-deoxy-alpha-D-ribose 1-phosphate(2-) + guanine  (cytosol)
   Genes: MEKAAHDD_02939 or MEKAAHDD_05151

26. thymidine phosphorylase, EC 2.4.2.2, 2.4.2.4
   phosphate + thymidine ⇌ 2-deoxy-alpha-D-ribose 1-phosphate(2-) + thymine  (cytosol)
   Genes: MEKAAHDD_05149

27. purine-nucleoside phosphorylase (Deoxyinosine), EC 2.4.2.1, 2.4.2.4
   2'-deoxyinosine + phosphate ⇌ 2-deoxy-alpha-D-ribose 1-phosphate(2-) + hypoxanthine  (cytosol)
   Genes: MEKAAHDD_05151 or MEKAAHDD_02939

28. hypoxanthine phosphoribosyltransferase (Hypoxanthine), EC 2.4.2.8
   hypoxanthine + 5-O-phosphonato-alpha-D-ribofuranosyl diphosphate(5-) → IMP(2-) + diphosphate(3-)  (cytosol)
   Genes: MEKAAHDD_00300 or MEKAAHDD_00120

29. 5'-nucleotidase (IMP), EC 3.1.3.5, 3.1.3.99
   H2O + IMP(2-) → inosine + phosphate  (cytosol)
   Genes: MEKAAHDD_03294 or MEKAAHDD_04072

30. purine-nucleoside phosphorylase (Inosine), EC 2.4.2.1, 2.4.2.15
   inosine + phosphate ⇌ hypoxanthine + alpha-D-ribose 1-phosphate(2-)  (cytosol)
   Genes: MEKAAHDD_02939 or MEKAAHDD_05151

31. hypoxanthine dehydrogenase, EC 1.17.1.4
   H2O + hypoxanthine + NAD(1-) → hydron + NADH(2-) + 7H-xanthine  (cytosol)
   Genes: MEKAAHDD_03437 and MEKAAHDD_03439 and MEKAAHDD_03440

32. Adenosine deaminase, EC 3.5.4.4
   adenosine + H2O + hydron → inosine + ammonium  (cytosol)
   Genes: MEKAAHDD_02016

33. insosine kinase, EC 2.7.1.73
   ATP(4-) + inosine → ADP(3-) + hydron + IMP(2-)  (cytosol)
   Genes: MEKAAHDD_00508

34. Deoxyadenosine deaminase, EC 3.5.4.4
   2'-deoxyadenosine + H2O + hydron → 2'-deoxyinosine + ammonium  (cytosol)
   Genes: MEKAAHDD_02016

35. adenine deaminase, EC 3.5.4.2
   adenine + H2O + hydron → hypoxanthine + ammonium  (cytosol)
   Genes: MEKAAHDD_04358

36. cytidine deaminase, EC 3.5.4.5
   cytidine + H2O + hydron → ammonium + uridine  (cytosol)
   Genes: MEKAAHDD_02660

37. pyrimidine-nucleoside phosphorylase (uracil), EC 2.4.2.2, 2.4.2.3
   phosphate + uridine ⇌ alpha-D-ribose 1-phosphate(2-) + uracil  (cytosol)
   Genes: MEKAAHDD_04533

38. purine-nucleoside phosphorylase (Adenosine), EC 2.4.2.1
   adenosine + phosphate ⇌ adenine + alpha-D-ribose 1-phosphate(2-)  (cytosol)
   Genes: MEKAAHDD_05151

39. adenine phosphoribosyltransferase, EC 2.4.2.7, 2.4.2.8
   adenine + 5-O-phosphonato-alpha-D-ribofuranosyl diphosphate(5-) → adenosine 5'-monophosphate(2-) + diphosphate(3-)  (cytosol)
   Genes: MEKAAHDD_00500

40. 5'-nucleotidase (AMP), EC 3.1.3.5
   adenosine 5'-monophosphate(2-) + H2O → adenosine + phosphate  (cytosol)
   Genes: MEKAAHDD_03294 or MEKAAHDD_04072 or MEKAAHDD_00698

41. adenosine kinase, EC 2.7.1.20, 2.7.1.74
   adenosine + ATP(4-) → ADP(3-) + adenosine 5'-monophosphate(2-) + hydron  (cytosol)
   Genes: MEKAAHDD_00505

42. AMP nucleosidase, EC 3.2.2.4
   adenosine 5'-monophosphate(2-) + H2O → adenine + D-ribofuranose 5-phosphate(2-)  (cytosol)
   Genes: MEKAAHDD_02502

43. deoxycytidine deaminase, EC 3.5.4.5
   2'-deoxycytidine + H2O + hydron → 2'-deoxyuridine + ammonium  (cytosol)
   Genes: MEKAAHDD_02660

44. deoxyuridine kinase (ATP:Deoxyuridine), EC 2.7.1.145, 2.7.1.21
   ATP(4-) + 2'-deoxyuridine → ADP(3-) + dUMP(2-) + hydron  (cytosol)
   Genes: MEKAAHDD_01455

45. thymidylate synthase, EC 2.1.1.45
   dUMP(2-) + (6R)-5,10-methylenetetrahydrofolate(2-) → dihydrofolate(2-) + dTMP(2-)  (cytosol)
   Genes: MEKAAHDD_03385

46. 5'-nucleotidase (dTMP), EC 3.1.3.35, 3.1.3.5, 3.1.3.89
   dTMP(2-) + H2O → phosphate + thymidine  (cytosol)
   Genes: MEKAAHDD_03294 or MEKAAHDD_05140 or MEKAAHDD_02835

47. thymidine kinase (ATP:thymidine), EC 2.7.1.145, 2.7.1.21
   ATP(4-) + thymidine → ADP(3-) + dTMP(2-) + hydron  (cytosol)
   Genes: MEKAAHDD_01455

48. dCTP deaminase, EC 3.5.4.13
   dCTP(4-) + H2O + hydron → dUTP(4-) + ammonium  (cytosol)
   Genes: MEKAAHDD_02583

49. dUTP diphosphatase, EC 3.6.1.-, 3.6.1.23, 3.6.1.9
   dUTP(4-) + H2O → dUMP(2-) + hydron + diphosphate(3-)  (cytosol)
   Genes: MEKAAHDD_04329 or MEKAAHDD_02795

50. 5'-nucleotidase (dUMP), EC 3.1.3.5, 3.1.3.89
   dUMP(2-) + H2O → 2'-deoxyuridine + phosphate  (cytosol)
   Genes: MEKAAHDD_03294 or MEKAAHDD_05140 or MEKAAHDD_02835

51. Cytosine deaminase, EC 3.5.4.1
   cytosine + H2O + hydron → ammonium + uracil  (cytosol)
   Genes: MEKAAHDD_00370

52. uracil phosphoribosyltransferase, EC 2.4.2.9
   5-O-phosphonato-alpha-D-ribofuranosyl diphosphate(5-) + uracil → diphosphate(3-) + uridine 5'-monophosphate(2-)  (cytosol)
   Genes: MEKAAHDD_03025

53. 5'-nucleotidase (UMP), EC 3.1.3.5
   H2O + uridine 5'-monophosphate(2-) → phosphate + uridine  (cytosol)
   Genes: MEKAAHDD_03294 or MEKAAHDD_05140 or MEKAAHDD_00698

54. uridine kinase (GTP:Uridine), EC 2.7.1.48
   GTP(4-) + uridine → GDP(3-) + hydron + uridine 5'-monophosphate(2-)  (cytosol)
   Genes: MEKAAHDD_02584

55. Pyruvate Kinase (Anaerobic, GTP forming), EC 2.7.1.40
   GDP(3-) + hydron + phosphonatoenolpyruvate → GTP(4-) + pyruvate  (cytosol)
   Genes: MEKAAHDD_02285

56. Nucleoside triphosphate tripolyhydrolase
   GTP(4-) + H2O → guanosine + triphosphate(4-)  (cytosol)
   Genes: MEKAAHDD_00156

57. guanosine kinase, EC 2.7.1.73
   ATP(4-) + guanosine → ADP(3-) + guanosine 5'-monophosphate(2-) + hydron  (cytosol)
   Genes: MEKAAHDD_00508

58. dihydrouracil dehydrogenase (NAD), EC 1.3.1.1
   5,6-dihydrouracil + NAD(1-) ⇌ hydron + NADH(2-) + uracil  (cytosol)
   Genes: MEKAAHDD_02664 and MEKAAHDD_02663

59. 3-aminoacrylate hydrolase, EC 3.5.1.-
   (Z)-3-aminoacrylate + H2O + hydron → 3-oxopropanoate + ammonium  (cytosol)
   Genes: MEKAAHDD_01104

60. malonic semialdehyde reductase, EC 1.1.1.-, 1.1.1.298
   hydron + 3-oxopropanoate + NADPH(4-) → 3-hydroxypropionate + NADP(3-)  (cytosol)
   Genes: MEKAAHDD_01103 or MEKAAHDD_01743

61. Pyruvate Kinase (Anaerobic, CTP forming), EC 2.7.1.40
   CDP(3-) + hydron + phosphonatoenolpyruvate → CTP(4-) + pyruvate  (cytosol)
   Genes: MEKAAHDD_02285

62. Nucleoside triphosphate pyrophosphorylase (ctp), EC 3.6.1.65, 3.6.1.8, 3.6.1.9
   CTP(4-) + H2O → cytidine 5'-monophosphate(2-) + hydron + diphosphate(3-)  (cytosol)
   Genes: MEKAAHDD_02194 or MEKAAHDD_03332

63. 5'-nucleotidase (CMP), EC 3.1.3.5, 3.1.3.91
   cytidine 5'-monophosphate(2-) + H2O → cytidine + phosphate  (cytosol)
   Genes: MEKAAHDD_03294 or MEKAAHDD_00698

64. cytidine kinase (ATP), EC 2.7.1.213, 2.7.1.48
   ATP(4-) + cytidine → ADP(3-) + cytidine 5'-monophosphate(2-) + hydron  (cytosol)
   Genes: MEKAAHDD_02584

65. CMP nucleosidase, EC 3.2.2.10
   cytidine 5'-monophosphate(2-) + H2O → cytosine + D-ribofuranose 5-phosphate(2-)  (cytosol)

66. Ap4A synthetase, EC 2.7.7
   2 ATP(4-) + hydron → P(1),P(4)-bis(5'-adenosyl) tetraphosphate(4-) + diphosphate(3-)  (cytosol)
   Genes: MEKAAHDD_04895

67. Ap4A hydrolase, EC 3.6.1.41
   P(1),P(4)-bis(5'-adenosyl) tetraphosphate(4-) + H2O → 2 ADP(3-) + 2 hydron  (cytosol)
   Genes: MEKAAHDD_00049

68. Pyruvate Kinase (Anaerobic, UTP forming), EC 2.7.1.40
   hydron + phosphonatoenolpyruvate + UDP(3-) → pyruvate + UTP(4-)  (cytosol)
   Genes: MEKAAHDD_02285

69. Nucleoside triphosphate pyrophosphorylase (utp), EC 3.6.1.8, 3.6.1.9
   H2O + UTP(4-) → hydron + diphosphate(3-) + uridine 5'-monophosphate(2-)  (cytosol)
   Genes: MEKAAHDD_03332 or MEKAAHDD_03921

70. Pyruvate Kinase (Anaerobic, dTTP forming)
   dTDP(3-) + hydron + phosphonatoenolpyruvate → dTTP(4-) + pyruvate  (cytosol)
   Genes: MEKAAHDD_02285

71. Nucleoside triphosphate pyrophosphorylase (dttp), EC 3.6.1.19, 3.6.1.9
   dTTP(4-) + H2O → dTMP(2-) + hydron + diphosphate(3-)  (cytosol)
   Genes: MEKAAHDD_03332 or MEKAAHDD_02795 or MEKAAHDD_03921

72. pyrimidine oxygenase
   hydron + NADH(2-) + dioxygen + uracil → NAD(1-) + ureidoperacrylic acid  (cytosol)
   Genes: MEKAAHDD_01102 and MEKAAHDD_01107

73. xanthine dehydrogenase, EC 1.17.1.4
   H2O + NAD(1-) + 7H-xanthine → hydron + NADH(2-) + 7H-purine-2,6,8-triol  (cytosol)
   Genes: MEKAAHDD_03437 and MEKAAHDD_03439 and MEKAAHDD_03440

74. dATP amine hydrolysis (spontaneous)
   dATP(4-) + H2O + hydron → dITP(4-) + ammonium  (cytosol)
   Genes: none (spontaneous)

75. Nucleoside triphosphate pyrophosphorylase (ditp), EC 3.6.1.-, 3.6.1.66
   dITP(4-) + H2O → 2'-deoxyinosine 5'-phosphate(2-) + hydron + diphosphate(3-)  (cytosol)
   Genes: MEKAAHDD_03555

76. 5'-nucleotidase (dIMP)
   2'-deoxyinosine 5'-phosphate(2-) + H2O → 2'-deoxyinosine + phosphate  (cytosol)
   Genes: MEKAAHDD_03294 or MEKAAHDD_02835 or MEKAAHDD_04072

77. ATP amine hydrolysis (spontaneous), EC 3.5.4.17, 3.5.4.18
   ATP(4-) + H2O + hydron → ITP(4-) + ammonium  (cytosol)
   Genes: none (spontaneous)

78. nucleoside-triphosphatase (ITP), EC 3.6.1, 3.6.1.5
   H2O + ITP(4-) → hydron + IDP(3-) + phosphate  (cytosol)
   Genes: MEKAAHDD_04952 or MEKAAHDD_05161

79. GTP amine hydrolysis (spontaneous)
   GTP(4-) + H2O + hydron → ammonium + XTP(4-)  (cytosol)
   Genes: none (spontaneous)

80. nucleoside-triphosphatase (XTP), EC 3.6.1
   H2O + XTP(4-) → hydron + phosphate + XDP(3-)  (cytosol)
   Genes: MEKAAHDD_05161

81. carbamate deaminase, EC 3.5.1.110, 4.2.1.104
   carbamate + 2 hydron → CO2 + ammonium  (cytosol)
   Genes: none (spontaneous)

82. nucleoside-triphosphatase (dITP)
   dITP(4-) + H2O → 2'-deoxyinosine 5'-diphosphate(3-) + hydron + phosphate  (cytosol)
   Genes: MEKAAHDD_05161

83. peroxyaminoacrylate reductase
   NADH(2-) + (Z)-3-aminoperacrylic acid → (Z)-3-aminoacrylate + H2O + NAD(1-)  (cytosol)
   Genes: MEKAAHDD_01105

84. peroxyureidoacrylate hydrolase, EC 3.5.1.110
   H2O + ureidoperacrylic acid → carbamate + hydron + (Z)-3-aminoperacrylic acid  (cytosol)
   Genes: MEKAAHDD_01106

85. nucleoside-triphosphatase (CTP), EC 3.6.1.15, 3.6.1.5
   CTP(4-) + H2O → CDP(3-) + hydron + phosphate  (cytosol)
   Genes: MEKAAHDD_04952

86. nucleoside-diphosphatase (CDP), EC 3.6.1.5, 3.6.1.6
   CDP(3-) + H2O → cytidine 5'-monophosphate(2-) + hydron + phosphate  (cytosol)
   Genes: MEKAAHDD_04306

87. nucleoside-triphosphatase (GTP), EC 3.6.1.15, 3.6.1.5, 3.6.5.1
   GTP(4-) + H2O → GDP(3-) + hydron + phosphate  (cytosol)
   Genes: MEKAAHDD_04952 or MEKAAHDD_05106 or MEKAAHDD_03272 or MEKAAHDD_03489 or MEKAAHDD_02693 or MEKAAHDD_04278 or MEKAAHDD_04940

88. diguanylate cyclase
   2 GTP(4-) → c-di-GMP(2-) + 2 diphosphate(3-)  (cytosol)
   Genes: MEKAAHDD_01619 or MEKAAHDD_02220 or MEKAAHDD_01747 or MEKAAHDD_01805 or (MEKAAHDD_02585 and MEKAAHDD_00413 and MEKAAHDD_02399)

89. purine-nucleoside phosphorylase (Xanthosine), EC 2.4.2.-, 2.4.2.1
   phosphate + xanthosine ⇌ alpha-D-ribose 1-phosphate(2-) + 7H-xanthine  (cytosol)
   Genes: MEKAAHDD_02939

90. xanthine phosphoribosyltransferase, EC 2.4.2.22, 2.4.2.8
   5-O-phosphonato-alpha-D-ribofuranosyl diphosphate(5-) + 7H-xanthine → diphosphate(3-) + 5'-xanthylate(2-)  (cytosol)
   Genes: MEKAAHDD_00300

91. 5'-nucleotidase (XMP), EC 3.1.3.5
   H2O + 5'-xanthylate(2-) → phosphate + xanthosine  (cytosol)
   Genes: MEKAAHDD_03294

92. Xanthosine hydrolase, EC 3.2.2.1
   H2O + xanthosine → D-ribofuranose + 7H-xanthine  (cytosol)
   Genes: MEKAAHDD_00027

93. Inosine hydrolase, EC 3.2.2.1, 3.2.2.2, 3.2.2.8
   H2O + inosine → hypoxanthine + D-ribofuranose  (cytosol)
   Genes: MEKAAHDD_00027

94. Nucleoside triphosphate pyrophosphorylase (dctp), EC 3.6.1.12, 3.6.1.65, 3.6.1.9
   dCTP(4-) + H2O → 2'-deoxycytosine 5'-monophosphate(2-) + hydron + diphosphate(3-)  (cytosol)
   Genes: MEKAAHDD_02795 or MEKAAHDD_03332 or MEKAAHDD_02194

95. 5'-nucleotidase (dCMP), EC 3.1.3.5, 3.1.3.89
   2'-deoxycytosine 5'-monophosphate(2-) + H2O → 2'-deoxycytidine + phosphate  (cytosol)
   Genes: MEKAAHDD_03294 or MEKAAHDD_02835

96. nucleoside-diphosphatase (UDP), EC 3.1.3.2, 3.6.1.5, 3.6.1.6
   H2O + UDP(3-) → hydron + phosphate + uridine 5'-monophosphate(2-)  (cytosol)
   Genes: MEKAAHDD_04306

97. Nucleoside triphosphate pyrophosphorylase (datp), EC 3.6.1.19, 3.6.1.9
   dATP(4-) + H2O → 2'-deoxyadenosine 5'-monophosphate(2-) + hydron + diphosphate(3-)  (cytosol)
   Genes: MEKAAHDD_02310 or MEKAAHDD_03332

98. 5'-nucleotidase (dAMP), EC 3.1.3.5, 3.1.3.89
   2'-deoxyadenosine 5'-monophosphate(2-) + H2O → 2'-deoxyadenosine + phosphate  (cytosol)
   Genes: MEKAAHDD_03294 or MEKAAHDD_02835

99. Nucleoside triphosphate pyrophosphorylase (dgtp), EC 3.6.1.-, 3.6.1.19, 3.6.1.9
   dGTP(4-) + H2O → 2'-deoxyguanosine 5'-monophosphate(2-) + hydron + diphosphate(3-)  (cytosol)
   Genes: MEKAAHDD_00096 or MEKAAHDD_03332

100. 5'-nucleotidase (dGMP), EC 3.1.3.5, 3.1.3.89
   2'-deoxyguanosine 5'-monophosphate(2-) + H2O → 2'-deoxyguanosine + phosphate  (cytosol)
   Genes: MEKAAHDD_03294 or MEKAAHDD_02835 or MEKAAHDD_04072

101. Nucleoside triphosphate tripolyhydrolase, EC 3.1.5.1
   dGTP(4-) + H2O → 2'-deoxyguanosine + triphosphate(4-)  (cytosol)
   Genes: MEKAAHDD_00156

102. Nucleoside triphosphate pyrophosphorylase (atp), EC 3.6.1.8, 3.6.1.9
   ATP(4-) + H2O → adenosine 5'-monophosphate(2-) + hydron + diphosphate(3-)  (cytosol)
   Genes: MEKAAHDD_03332 or MEKAAHDD_00956

103. adenylate cyclase, EC 4.6.1.1
   ATP(4-) → 3',5'-cyclic AMP(1-) + diphosphate(3-)  (cytosol)
   Genes: MEKAAHDD_04505

104. 3',5'-cyclic-nucleotide phosphodiesterase, EC 3.1.4.17, 3.1.4.53
   3',5'-cyclic AMP(1-) + H2O → adenosine 5'-monophosphate(2-) + hydron  (cytosol)
   Genes: MEKAAHDD_01806 or MEKAAHDD_03709

105. Gp4G hydrolase
   P(1),P(4)-bis(5'-guanosyl) tetraphosphate(4-) + H2O → 2 GDP(3-) + 2 hydron  (cytosol)
   Genes: MEKAAHDD_00049

106. nucleoside-triphosphatase (GTP) (periplasm), EC 3.6.1.15, 3.6.1.5, 3.6.5.1
   GTP(4-) + H2O → GDP(3-) + hydron + phosphate  (periplasm)
   Genes: MEKAAHDD_01077

107. 5'-nucleotidase (dGMP), EC 3.1.3.5, 3.1.3.89
   2'-deoxyguanosine 5'-monophosphate(2-) + H2O → 2'-deoxyguanosine + phosphate  (periplasm)
   Genes: MEKAAHDD_04823 or MEKAAHDD_00511

108. 2',3'-cyclic-nucleotide phosphodiesterase (UMP) (periplasm), EC 3.1.4.16
   2',3'-cyclic UMP(1-) + H2O → 3'-UMP(2-) + hydron  (periplasm)
   Genes: MEKAAHDD_05002

109. 3'-nucleotidase (UMP) (periplasm), EC 3.1.3.6
   3'-UMP(2-) + H2O → phosphate + uridine  (periplasm)
   Genes: MEKAAHDD_05002 or MEKAAHDD_00411

110. 2',3'-cyclic-nucleotide phosphodiesterase (CMP) (periplasm), EC 3.1.4.16
   2',3'-cyclic CMP(1-) + H2O → 3'-CMP(2-) + hydron  (periplasm)
   Genes: MEKAAHDD_05002

111. 3'-nucleotidase (CMP) (periplasm), EC 3.1.3.6
   3'-CMP(2-) + H2O → cytidine + phosphate  (periplasm)
   Genes: MEKAAHDD_05002 or MEKAAHDD_00411 or MEKAAHDD_00411

112. 2',3'-cyclic-nucleotide phosphodiesterase (GMP) (periplasm), EC 3.1.4.16
   2',3'-cyclic GMP(1-) + H2O → guanosine 3'-monophosphate(2-) + hydron  (periplasm)
   Genes: MEKAAHDD_05002

113. 3'-nucleotidase (GMP) (periplasm), EC 3.1.3.6
   guanosine 3'-monophosphate(2-) + H2O → guanosine + phosphate  (periplasm)
   Genes: MEKAAHDD_05002 or MEKAAHDD_00411

114. 5'-nucleotidase (XMP), EC 3.1.3.5
   H2O + 5'-xanthylate(2-) → phosphate + xanthosine  (periplasm)
   Genes: MEKAAHDD_04823 or MEKAAHDD_00511

115. 5'-nucleotidase (dUMP), EC 3.1.3.5, 3.1.3.89
   dUMP(2-) + H2O → 2'-deoxyuridine + phosphate  (periplasm)
   Genes: MEKAAHDD_00511 or MEKAAHDD_04823

116. 5'-nucleotidase (UMP), EC 3.1.3.5
   H2O + uridine 5'-monophosphate(2-) → phosphate + uridine  (periplasm)
   Genes: MEKAAHDD_04823 or MEKAAHDD_00511 or MEKAAHDD_00411

117. 5'-nucleotidase (dCMP), EC 3.1.3.5, 3.1.3.89
   2'-deoxycytosine 5'-monophosphate(2-) + H2O → 2'-deoxycytidine + phosphate  (periplasm)
   Genes: MEKAAHDD_00511 or MEKAAHDD_04823

118. 5'-nucleotidase (CMP), EC 3.1.3.5, 3.1.3.91
   cytidine 5'-monophosphate(2-) + H2O → cytidine + phosphate  (periplasm)
   Genes: MEKAAHDD_00511 or MEKAAHDD_04823 or MEKAAHDD_00411

119. 5'-nucleotidase (dTMP), EC 3.1.3.35, 3.1.3.5, 3.1.3.89
   dTMP(2-) + H2O → phosphate + thymidine  (periplasm)
   Genes: MEKAAHDD_04823 or MEKAAHDD_00511

120. 5'-nucleotidase (dAMP), EC 3.1.3.5, 3.1.3.89
   2'-deoxyadenosine 5'-monophosphate(2-) + H2O → 2'-deoxyadenosine + phosphate  (periplasm)
   Genes: MEKAAHDD_00511 or MEKAAHDD_04823

121. 5'-nucleotidase (AMP), EC 3.1.3.5
   adenosine 5'-monophosphate(2-) + H2O → adenosine + phosphate  (periplasm)
   Genes: MEKAAHDD_00511 or MEKAAHDD_04823 or MEKAAHDD_00411

122. 5'-nucleotidase (GMP), EC 3.1.3.5
   guanosine 5'-monophosphate(2-) + H2O → guanosine + phosphate  (periplasm)
   Genes: MEKAAHDD_00511 or MEKAAHDD_04823 or MEKAAHDD_00411

123. 5'-nucleotidase (dIMP) (periplasm)
   2'-deoxyinosine 5'-phosphate(2-) + H2O → 2'-deoxyinosine + phosphate  (periplasm)
   Genes: MEKAAHDD_00511 or MEKAAHDD_04823

124. 2',3'-cyclic-nucleotide phosphodiesterase (AMP) (periplasm), EC 3.1.4.16
   2',3'-cyclic AMP(1-) + H2O → 3'-AMP(2-) + hydron  (periplasm)
   Genes: MEKAAHDD_05002

125. 3'-nucleotidase (AMP) (periplasm), EC 3.1.3.6
   3'-AMP(2-) + H2O → adenosine + phosphate  (periplasm)
   Genes: MEKAAHDD_05002 or MEKAAHDD_00411

126. 5'-nucleotidase (IMP), EC 3.1.3.5, 3.1.3.99
   H2O + IMP(2-) → inosine + phosphate  (periplasm)
   Genes: MEKAAHDD_00511 or MEKAAHDD_04823

127. 3',5'-cyclic-nucleotide phosphodiesterase, EC 3.1.4.17, 3.1.4.35
   3',5'-cyclic GMP(1-) + H2O → guanosine 5'-monophosphate(2-) + hydron  (cytosol)
   Genes: MEKAAHDD_01806

128. linear diguanylate phosphodiesterase
   pGpG(3-) + H2O → 2 guanosine 5'-monophosphate(2-) + hydron  (cytosol)
   Genes: MEKAAHDD_01557

Subsystem: Nucleotide Salvage Pathway